Roseburia hominis A2-183 (liaochen1988/DFdynamics): Starch and sucrose metabolism
Organism: Roseburia hominis
16 reactions and 10 genes.
The model file names no subsystems; reactions are grouped by the subsystem or pathway that their identifiers have in BiGG, VMH, KEGG or MetaCyc, so a group may be only a fragment of its pathway.

- cellobiose + Water -> 2 D-glucose in the cytoplasm. 1,4-beta-D-Glucan glucohydrolase (EC 3.2.1.21), encoded by g.26995.CDS.1346 or g.26995.CDS.3238 or g.26995.CDS.1910.
- Water + alpha-Methyl-D-glucoside <-> D-glucose + methanol in the cytoplasm. beta-glucosidase (methyl-alpha-D-glucoside) (EC 3.2.1.21), encoded by g.26995.CDS.1346 or g.26995.CDS.3238 or g.26995.CDS.1910.
- Water + beta-Methylglucoside <-> D-glucose + methanol in the cytoplasm. beta-glucosidase (EC 3.2.1.21), encoded by g.26995.CDS.1346 or g.26995.CDS.3238 or g.26995.CDS.1910.
- Maltose + hydrogenphosphate <-> beta D-Glucose 1-phosphate + D-glucose in the cytoplasm. Maltose phosphorylase (EC 2.4.1.8), encoded by 536231.5.peg.345.
- hydrogenphosphate + Trehalose <-> beta D-Glucose 1-phosphate + D-glucose in the cytoplasm. alpha,alpha-Trehalose:orthophosphate beta-D-glucosyltransferase (EC 2.4.1.64), encoded by 536231.5.peg.345.
- Glycogen + proton + hydrogenphosphate <-> D-Glucose 1-phosphate + glycogen(n-1) in the cytoplasm. Glycogen phosphorylase (EC 2.4.1.1), encoded by g.26995.CDS.792 or g.26995.CDS.506.
- CTP + D-Glucose 1-phosphate + proton <-> CDPglucose + Diphosphate in the cytoplasm. Glucose-1-phosphate cytidylyltransferase (EC 2.7.7.33), encoded by g.26995.CDS.2231.
- Water + Maltose -> 2 D-glucose in the cytoplasm. Alpha-Glucosidase (EC 3.2.1.20), encoded by g.26995.CDS.3259.
- 8 Water + starch, structure 1 (1,6-{7[1,4-Glc], 4[1,4-Glc]}) -> 8 D-glucose + starch, structure 2 (1,6-{2[1,4-Glc], [1,4-Glc]}) in the extracellular. Alpha-Amylase, Extracellular (Strch1 -> Strch2), no gene assigned.
- Water + starch, structure 2 (1,6-{2[1,4-Glc], [1,4-Glc]}) -> D-glucose + Maltose in the extracellular. Oligo-1, 6-Glucosidase (Strch2 ->Strch3), Extracellular, no gene assigned.
- glycogen, structure 2 (glycogenin-1,6-{7[1,4-Glc], 4[1,4-Glc]}) + 8 Water -> 8 D-glucose + glycogen, structure 4 (glycogenin-1,6-{2[1,4-Glc], [1,4-Glc]}) in the extracellular. Alpha-Amylase, Extracellular (Glygn2 -> Glygn4), no gene assigned.
- glycogen, structure 4 (glycogenin-1,6-{2[1,4-Glc], [1,4-Glc]}) + Water -> D-glucose + glycogen, structure 5 (glycogenin-2[1,4-Glc]) in the extracellular. Oligo-1, 6-Glucosidase (Glygn4 -> Glygn5), Extracellular, no gene assigned.
- glycogen, structure 5 (glycogenin-2[1,4-Glc]) + Water -> Tyr-194 of apo-glycogenin protein (primer for glycogen synthesis) + Maltose in the extracellular. Glucoamylase, Extracellular (Glygn5 -> Malt), no gene assigned.
- Amylopectin, 900 repeat units + 299 Water -> 300 maltotriose in the extracellular. Amylopectin hydrolysis, no gene assigned.
- Dextrin + 5 Water -> 6 D-glucose in the cytoplasm. Maltodextrin glucosidase (dextrin) (EC 3.2.1.20), encoded by 536231.5.peg.1239 or 536231.5.peg.342.
- Water + Isomaltose, Brachiose -> 2 D-glucose in the cytoplasm. Isomaltose 6-alpha-D-glucanohydrolase (EC 3.2.1.10), encoded by 536231.5.peg.1239 or 536231.5.peg.342.